One subsystem of Path2Models BMID000000140647, a genome-scale metabolic model of Borrelia hermsii (strain DAH): 2 reactions and 1 gene.
The model assigns no subsystems; reactions are grouped by the KEGG pathway of their KEGG reaction, so a group may be only a fragment of its pathway. Arrows are two-way because the pipeline did not curate directions.

reaction | equation | compartment | EC | gene rule | PMID
Acetyl-CoA:acetyl-CoA C-acetyltransferase | CoA + acetoacetyl-CoA(4-) <=> 2 acetyl-CoA(4-) | intracellular | 2.3.1.16, 2.3.1.9 | BH0109 | -
acetaldehyde:NAD+ oxidoreductase (CoA-acetylating) | H(+) + NADH(2-) + acetyl-CoA(4-) <=> CoA + acetaldehyde + NAD(+) | intracellular | 1.2.1.10 | - | -

Subsystem: Benzoate degradation